# Galactose metabolism - Bacillus sp. 1s-1
KEGG pathway bacj00052
Organism: Bacillus sp. 1s-1 (Prokaryotes > Bacteria > Bacilli > Bacillus)
Projected from a reference pathway through KEGG orthologs, so not all of it need apply to this organism.
Only part of this genome's gene assignments is listed here.
Class: Metabolism > Carbohydrate metabolism

[Reactions]
- UDP-alpha-D-galactose <=> UDP-glucose. UDP-glucose <=> UDP-alpha-D-galactose (R00291, EC 5.1.3.2). Catalysed by UDP-glucose 4-epimerase: CJO35_18900.
- D-Tagatose 6-phosphate <=> D-Tagatose 1,6-bisphosphate. D-Tagatose 6-phosphate + ATP <=> D-Tagatose 1,6-bisphosphate + ADP (R03236, EC 2.7.1.11). Catalysed by 6-phosphofructokinase 1: pfkA (CJO35_15305).
- D-Tagatose 6-phosphate <=> D-Tagatose 1,6-bisphosphate. CTP + D-Tagatose 6-phosphate <=> CDP + D-Tagatose 1,6-bisphosphate (R03237, EC 2.7.1.11). Catalysed by 6-phosphofructokinase 1: pfkA.
- D-Tagatose 6-phosphate <=> D-Tagatose 1,6-bisphosphate. UTP + D-Tagatose 6-phosphate <=> UDP + D-Tagatose 1,6-bisphosphate (R03238, EC 2.7.1.11). Catalysed by 6-phosphofructokinase 1: pfkA.
- D-Tagatose 6-phosphate <=> D-Tagatose 1,6-bisphosphate. ITP + D-Tagatose 6-phosphate <=> IDP + D-Tagatose 1,6-bisphosphate (R03239, EC 2.7.1.11). Catalysed by 6-phosphofructokinase 1: pfkA.
- D-Glucose 1-phosphate <=> UDP-glucose. UTP + D-Glucose 1-phosphate <=> Diphosphate + UDP-glucose (R00289, EC 2.7.7.9). Catalysed by UTP--glucose-1-phosphate uridylyltransferase: galU (CJO35_06560), galU (CJO35_18950).

[Modules complete in this genome]
- Galactose degradation, Leloir pathway, galactose => alpha-D-glucose-1P (M00632)
